One subsystem of 72759.16 (emmamglass/PATHGENN), a genome-scale metabolic model of Staphylococcus aureus: 8 reactions and 10 genes.
The model file names no subsystems; reactions are grouped by the subsystem or pathway that their identifiers have in BiGG, VMH, KEGG or MetaCyc, so a group may be only a fragment of its pathway.
Identifiers like sau:SA0232 are KEGG genes, often of other species, which seem to stand in for this genome's matching genes.

1. 2-Hydroxybutyrate:NAD+ oxidoreductase, EC 1.1.1.27
   2-Hydroxybutyrate + NAD <-> 2-Oxobutyrate + NADH + H+  (cytosol)
   Genes: sau:SA0232 or sau:SA2395

2. 2-Oxobutanoate formate lyase, EC 2.3.1.-, 2.3.1.54
   CoA + 2-Oxobutyrate <-> Formate + Propionyl-CoA  (cytosol)
   Genes: sau:SA0218

3. Propionyladenylate:Coa Propionyltransferase, EC 6.2.1.1, 6.2.1.17
   CoA + Propionyladenylate <-> AMP + H+ + Propionyl-CoA  (cytosol)
   Genes: sau:SA1554 or sau:SA2402 or lok:Loa_02491

4. PTAALT-RXN, EC 2.3.1.-, 2.3.1.222, 2.3.1.8
   Phosphate + Propionyl-CoA <-> Propionyl phosphate + CoA  (cytosol)
   Genes: sau:SA0545 or orh:Ornrh_2294

5. ATP:propanoate phosphotransferase, EC 2.7.2.1, 2.7.2.15
   ATP + Propionate <-> ADP + Propionyl phosphate  (cytosol)
   Genes: sau:SA1533

6. Lactoyl-Coa:Propanoate Coa-Transferase, EC 2.8.3.-, 2.8.3.1
   Lactoyl-CoA + Propionate <-> Propionyl-CoA + L-Lactate  (cytosol)
   Genes: sav:SAV0235

7. ATP:propanoate adenyltransferase, EC 6.2.1.1, 6.2.1.17
   Propionate + ATP -> Propionyladenylate + PPi  (cytosol)
   Genes: sau:SA1554 or sau:SA2402 or lok:Loa_02491

8. Lactoyl-CoA hydro-lyase, EC 4.2.1.54
   Lactoyl-CoA <-> H2O + Acrylyl-CoA  (cytosol)

Genes: sau:SA0232, sau:SA2395, sau:SA1554, sau:SA2402, lok:Loa_02491, sau:SA0545, orh:Ornrh_2294, sau:SA1533, sav:SAV0235, sau:SA0218

Subsystem: Propanoate metabolism